# Cardiolipin Biosynthesis CL(20:5(5Z,8Z,11Z,14Z,17Z)/20:5(5Z,8Z,11Z,14Z,17Z)/20:3(11Z,14Z,17Z)/18:1(9Z)) (SMP0252180)

Organism: Homo sapiens
Category: Metabolite Pathway / Metabolic

## Description
Cardiolipin (CL) is an important component of the inner mitochondrial membrane where it constitutes about 20% of the total lipid composition. It is essential for the optimal function of numerous enzymes that are involved in mitochondrial energy metabolism (Wikipedia). Cardiolipin biosynthesis occurs mainly in the mitochondria, but there also exists an alternative synthesis route for CDP-diacylglycerol that takes place in the endoplasmic reticulum. This second route may supplement this pathway. All membrane-localized enzymes are coloured dark green in the image. First, dihydroxyacetone phosphate (or glycerone phosphate) from glycolysis is used by the cytosolic enzyme glycerol-3-phosphate dehydrogenase [NAD(+)] to synthesize sn-glycerol 3-phosphate. Second, the mitochondrial outer membrane enzyme glycerol-3-phosphate acyltransferase esterifies an acyl-group to the sn-1 position of sn-glycerol 3-phosphate to form 1-acyl-sn-glycerol 3-phosphate (lysophosphatidic acid or LPA). Third, the enzyme 1-acyl-sn-glycerol-3-phosphate acyltransferase converts LPA into phosphatidic acid (PA or 1,2-diacyl-sn-glycerol 3-phosphate) by esterifying an acyl-group to the sn-2 position of the glycerol backbone. PA is then transferred to the inner mitochondrial membrane to continue cardiolipin synthesis. Fourth, magnesium-dependent phosphatidate cytidylyltransferase catalyzes the conversion of PA into CDP-diacylglycerol. Fifth, CDP-diacylglycerol--glycerol-3-phosphate 3-phosphatidyltransferase synthesizes phosphatidylglycerophosphate (PGP). Sixth, phosphatidylglycerophosphatase and protein-tyrosine phosphatase dephosphorylates PGP to form phosphatidylglycerol (PG). Last, cardiolipin synthase catalyzes the synthesis of cardiolipin by transferring a phosphatidyl group from a second CDP-diacylglycerol to PG. It requires a divalent metal cation cofactor.

## Proteins
Glycerol-3-phosphate dehydrogenase [NAD(+)], cytoplasmic (GPD1, P21695); 1-Acyl-sn-glycerol-3-phosphate acyltransferase epsilon (AGPAT5, Q9NUQ2); Phosphatidate cytidylyltransferase 2 (CDS2, O95674); CDP-diacylglycerol--glycerol-3-phosphate 3-phosphatidyltransferase, mitochondrial (PGS1, Q32NB8); Phosphatidylglycerophosphatase and protein-tyrosine phosphatase 1 (PTPMT1, Q8WUK0); Cardiolipin synthase (CRLS1, Q9UJA2); Glycerol-3-phosphate acyltransferase

## Genes in the diagram
GPAM

## Metabolites
CDP-DG(20:5(5Z,8Z,11Z,14Z,17Z)/20:5(5Z,8Z,11Z,14Z,17Z)); Coenzyme A; Cytidine monophosphate; Cytidine triphosphate; Dihydroxyacetone phosphate; Eicosapentaenoyl-CoA; Glycerol 3-phosphate; Hydrogen Ion; LysoPA(20:5(5Z,8Z,11Z,14Z,17Z)/0:0); NAD; NADH; PA(20:5(5Z,8Z,11Z,14Z,17Z)/20:5(5Z,8Z,11Z,14Z,17Z)); PG(16:0/16:0); PGP(20:5(5Z,8Z,11Z,14Z,17Z)/20:5(5Z,8Z,11Z,14Z,17Z)); Phosphate; Pyrophosphate; Water

## Reactions among these elements
1. Dihydroxyacetone phosphate + NADH => Glycerol 3-phosphate + NAD; catalyst: Glycerol-3-phosphate dehydrogenase [NAD(+)], cytoplasmic (GPD1)
2. CDP-DG(20:5(5Z,8Z,11Z,14Z,17Z)/20:5(5Z,8Z,11Z,14Z,17Z)) + Glycerol 3-phosphate => PGP(20:5(5Z,8Z,11Z,14Z,17Z)/20:5(5Z,8Z,11Z,14Z,17Z)) + Cytidine monophosphate; catalyst: CDP-diacylglycerol--glycerol-3-phosphate 3-phosphatidyltransferase, mitochondrial
3. Eicosapentaenoyl-CoA + Glycerol 3-phosphate => Coenzyme A + LysoPA(20:5(5Z,8Z,11Z,14Z,17Z)/0:0); catalyst: Glycerol-3-phosphate acyltransferase (GPAM)
4. LysoPA(20:5(5Z,8Z,11Z,14Z,17Z)/0:0) + Eicosapentaenoyl-CoA => Coenzyme A + PA(20:5(5Z,8Z,11Z,14Z,17Z)/20:5(5Z,8Z,11Z,14Z,17Z)); catalyst: 1-Acyl-sn-glycerol-3-phosphate acyltransferase epsilon

## References
PMID 16678169, PMID 21173190, PMID 22409430, PMID 18238778, PMID 16460752, PMID 24549054, PMID 7772607, PMID 14702039, PMID 17974005